L-glutamine degradation I in an organism or community that the file does not name
Subsystem of BY (cumbof/muODE), a genome-scale metabolic model of an organism or community that the file does not name. It holds 4 reactions and 1 gene.

- H2O + L-Glutamine => L-Glutamate + NH3 in the cytosol. L-Glutamine amidohydrolase (EC 3.5.1.38, 3.5.1.1), encoded by CM170637_1_3322.
- H2O + L-Asparagine => NH3 + L-Aspartate in the cytosol. L-Asparagine amidohydrolase (EC 3.5.1.38, 3.5.1.1), encoded by CM170637_1_3322.
- L-Aspartate => NH3 + Fumarate in the cytosol. L-Aspartate ammonia-lyase (EC 3.5.1.38, 3.5.1.1), encoded by CM170637_1_3322.
- H2O + D-Glutamine => NH3 + D-Glutamate in the cytosol. D-Glutamine amidohydrolase (EC 3.5.1.38, 3.5.1.1), encoded by CM170637_1_3322.